One subsystem of AGORA2 Lactococcus garvieae 8831, a genome-scale metabolic model of Lactococcus garvieae 8831, version 2.01: 13 reactions and 21 genes.
Reactions are grouped by the subsystem they have in other AGORA2 strains.

reaction | equation | compartment | EC | gene rule | PMID
1,4-beta-D-Glucan glucohydrolase | cellobiose + H2O => 2 D-glucose | cytoplasm | 3.2.1.21 | LG8831_RS0107095 or LG8831_RS0107345 or LG8831_RS0104380 | -
D Glucose 1 phosphate D glucose 1 phosphate 6 phosphotransferase | 2 D-Glucose 1-phosphate + H+ <=> Alpha-D-Glucose 1,6-bisphosphate + D-glucose | cytoplasm | - | WP_019294122.1 | -
beta-glucosidase (methyl-alpha-D-glucoside) | H2O + alpha-Methyl-D-glucoside <=> D-glucose + methanol | cytoplasm | 3.2.1.21 | LG8831_RS0104380 or LG8831_RS0107095 or LG8831_RS0107345 | -
beta-glucosidase | H2O + beta-Methylglucoside <=> D-glucose + methanol | cytoplasm | 3.2.1.21 | LG8831_RS0107345 or LG8831_RS0107095 or LG8831_RS0104380 | -
Maltose phosphorylase | Maltose + phosphate <=> beta D-Glucose 1-phosphate + D-glucose | cytoplasm | 2.4.1.8 | LG8831_RS0106580 and (LG8831_RS0106580 or WP_019293807.1) | -
alpha,alpha-Trehalose:orthophosphate beta-D-glucosyltransferase | phosphate + Trehalose <=> beta D-Glucose 1-phosphate + D-glucose | cytoplasm | 2.4.1.64 | LG8831_RS0106580 and (WP_019293807.1 or LG8831_RS0106580) | -
Sucrose:sucrose 1F-beta-D-fructosyltransferase | 2 Sucrose <=> 1F-beta-D-Fructosylsucrose + D-glucose | cytoplasm | - | WP_019293534.1 or LG8831_RS0104310 | -
glycogen synthase (ADPGlc) | ADP alpha-D-glucoside(2-) => ADP + Glycogen + H+ | cytoplasm | 2.4.1.21 | LG8831_RS0110060 | -
glycogen phosphorylase | Glycogen + phosphate => D-Glucose 1-phosphate | cytoplasm | - | LG8831_RS0110055 | -
3 phospho D glyceroyl phosphate alpha D glucose 1 phosphate 6 phosphotransferase | 3-Phospho-D-glyceroyl phosphate + D-Glucose 1-phosphate => 3-Phospho-D-glycerate + Alpha-D-Glucose 1,6-bisphosphate | cytoplasm | - | LG8831_RS0105850 | -
Alpha-Glucosidase | H2O + Maltose => 2 D-glucose | cytoplasm | 3.2.1.20 | WP_019293119.1 or WP_019293808.1 or LG8831_RS0106585 or LG8831_RS0107330 or WP_019293900.1 or WP_019293547.1 or LG8831_RS0104390 | -
maltose O-acetyltransferase | Acetyl-CoA + Maltose <=> Acetyl-maltose + CoA | cytoplasm | 2.3.1.79 | LG8831_RS0109145 or WP_019292644.1 | -
trehalose-6-phosphate hydrolase | H2O + alpha,alpha-Trehalose 6-phosphate => D-Glucose 6-phosphate + D-glucose | cytoplasm | 3.2.1.93 | LG8831_RS0103380 | -

Genes: LG8831_RS0107095, LG8831_RS0107345, LG8831_RS0104380, LG8831_RS0105850, WP_019294122.1, LG8831_RS0110055, LG8831_RS0110060, WP_019293119.1, WP_019293808.1, LG8831_RS0106585, LG8831_RS0107330, WP_019293900.1, WP_019293547.1, LG8831_RS0104390, LG8831_RS0109145, WP_019292644.1, LG8831_RS0106580, WP_019293807.1, WP_019293534.1, LG8831_RS0104310, LG8831_RS0103380

Subsystem: Starch and sucrose metabolism